One subsystem of Eubacterium_hallii_DSM_3353_SEED_model (Waschina/gapseqEval), a genome-scale metabolic model of Anaerobutyricum hallii DSM 3353: 8 reactions and 5 genes.
The model file names no subsystems; reactions are grouped by the subsystem or pathway that their identifiers have in BiGG, VMH, KEGG or MetaCyc, so a group may be only a fragment of its pathway.

1. D ribulose 5 phosphate formate lyase L 3 4 dihydroxybutan 2 one 4 phosphate forming, EC 4.1.99.12
   D-Ribulose5-phosphate → Formate + H+ + 3-4-dihydroxy-2-butanone4-phosphate  (cytosol_0)
   Genes: fig|411469.11.peg.847 and fig|411469.11.peg.847

2. 5 amino 6 D ribitylaminouracil butanedionetransferase, EC 2.5.1.78
   4--1-D-Ribitylamino-5-aminouracil + 3-4-dihydroxy-2-butanone4-phosphate ⇌ 2 H2O + Phosphate + H+ + 6-7-Dimethyl-8--1-D-ribityllumazine  (cytosol_0)
   Genes: fig|411469.11.peg.848

3. 6 7 Dimethyl 8 1 D ribityllumazine 6 7 dimethyl 8 1 D ribityllumazine 2 3 butanediyltransferase, EC 2.5.1.9
   H+ + 2 6-7-Dimethyl-8--1-D-ribityllumazine → Riboflavin + 4--1-D-Ribitylamino-5-aminouracil  (cytosol_0)
   Genes: fig|411469.11.peg.846

4. ATP:riboflavin 5'-phosphotransferase, EC 2.7.1.26
   ATP + Riboflavin ⇌ ADP + FMN + H+  (cytosol_0)
   Genes: fig|411469.11.peg.1869 and fig|411469.11.peg.1869

5. ATP:FMN adenylyltransferase, EC 2.7.7.2
   ATP + FMN → PPi + FAD  (cytosol_0)
   Genes: fig|411469.11.peg.1869 and fig|411469.11.peg.1869

6. GTP 7 8 8 9 dihydrolase diphosphate forming, EC 3.5.4.25
   3 H2O + GTP → PPi + Formate + 3 H+ + 2,5-Diamino-6-(5'-phosphoribosylamino)-4-pyrimidineone  (cytosol_0)
   Genes: fig|411469.11.peg.847

7. 2 5 Diamino 6 hydroxy 4 5 phosphoribosylamino pyrimidine 2 aminohydrolase, EC 3.5.4.26
   H2O + H+ + 2,5-Diamino-6-(5'-phosphoribosylamino)-4-pyrimidineone → NH3 + 5-Amino-6--5-phosphoribosylaminouracil  (cytosol_0)
   Genes: fig|411469.11.peg.845 and fig|411469.11.peg.845

8. 5-amino-6-(5-phosphoribitylamino)uracil:NADP+ 1'-oxidoreductase, EC 1.1.1.193
   NADP + 5-Amino-6--5-phosphoribitylaminouracil ⇌ NADPH + H+ + 5-Amino-6--5-phosphoribosylaminouracil  (cytosol_0)
   Genes: fig|411469.11.peg.845 or fig|411469.11.peg.845

Subsystem: Riboflavin metabolism